One subsystem of AGORA2 Salmonella enterica subsp enterica serovar Hartford str 06 0676, a genome-scale metabolic model of Salmonella enterica subsp enterica serovar Hartford str 06 0676, version 2.01: 205 reactions and 70 genes (part 1 of 2).

- 1-Alkenyl-2-acylglycerol + CDPcholine ⇌ Choline plasmalogen + CMP + H+ in the cytosol. CDPcholine:1-alkenyl-2-acylglycerol cholinephosphotransferase, encoded by WP_000039999.1.
- 1-alkyl 2-acylglycerol + CDPcholine ⇌ 1-alkyl 2-acylglycerol 3-phosphocholine + CMP + H2O + H+ in the cytosol. 1-Alkyl-2-acylglycerol: choline phosphotransferase, encoded by WP_000052221.1.
- 1-alkyl-sn-glycerol 3-phosphate(1-) + Acetyl-CoA + H+ ⇌ 2-Acetyl-1-alkyl-sn-glycero-3-phosphate + CoA in the cytosol. Acetyl-CoA:1-alkyl-sn-glycero-3-phosphate 2-O-acetyltransferase, encoded by B387_RS0101315 or WP_001263889.1.
- 14-methyl-hexa-decanoyl-ACP + CoA ⇌ acyl carrier protein + fa12coa,Anteiso-C17:0 CoA Anteisoheptadecanoyl-CoA in the cytosol. 14-methyl-hexa-decanoyl-ACP[acyl-carrier-protein] transferase (EC 2.3.1.180), encoded by WP_000191342.1 or B387_RS0101965.
- 2-methylbutanoyl-CoA(4-) + acyl carrier protein ⇌ 2-methylbutanoyl-ACP,2-methylbutyryl-ACP + CoA in the cytosol. 2-methylbutanoyl-CoA[acyl-carrier-protein] transferase (EC 2.3.1.180), encoded by B387_RS0101965 or WP_000191342.1.
- 12-methyl-tetra-decanoyl-ACP + CoA ⇌ acyl carrier protein + fa4coa,Anteiso-C15:0 CoA Anteisopentadecanoyl-CoA in the cytosol. 12-methyl-tetra-decanoyl-ACP[acyl-carrier-protein] transferase (EC 2.3.1.180), encoded by WP_000191342.1 or B387_RS0101965.
- acyl carrier protein + isobutyryl-CoA(4-) ⇌ 2-methylpropionyl-ACP,isobutyryl-ACP + CoA in the cytosol. 2-methylpropionyl-CoA[acyl-carrier-protein] transferase (EC 2.3.1.180), encoded by WP_000191342.1 or B387_RS0101965.
- 14-methyl-pentadecanoyl-ACP + CoA ⇌ acyl carrier protein + fa6coa,Iso-C16:0 CoA Isohexadecanoyl-CoA in the cytosol. 14-methyl-pentadecanoyl-ACP[acyl-carrier-protein] transferase (EC 2.3.1.180), encoded by B387_RS0101965 or WP_000191342.1.
- 15-methyl-hexa-decanoyl-ACP + CoA ⇌ acyl carrier protein + fa11coa, Iso-C17:0 CoA Isoheptadecanoyl-CoA in the cytosol. 15-methyl-hexa-decanoyl-ACP[acyl-carrier-protein] transferase (EC 2.3.1.180), encoded by WP_000191342.1 or B387_RS0101965.
- 13-methyl-tetra-decanoyl-ACP + CoA ⇌ acyl carrier protein + fa3coa,Iso-C15:0 CoA Isopentadecanoyl-CoA in the cytosol. 13-methyl-tetra-decanoyl-ACP[acyl-carrier-protein] transferase (EC 2.3.1.180), encoded by B387_RS0101965 or WP_000191342.1.
- 12-methyl-tridecanoyl-ACP + CoA ⇌ acyl carrier protein + fa1coa,Iso-C14:0 CoA Isotetradecanoyl-CoA in the cytosol. 12-methyl-tridecanoyl-ACP[acyl-carrier-protein] transferase (EC 2.3.1.180), encoded by B387_RS0101965 or WP_000191342.1.
- acyl carrier protein + Isovaleryl-CoA ⇌ 3-methylbutanoyl-ACP,isovaleryl-ACP + CoA in the cytosol. 3-methylbutanoyl-CoA[acyl-carrier-protein] transferase (EC 2.3.1.180), encoded by WP_000191342.1 or B387_RS0101965.
- CoA + Palmitoyl-ACP (n-C16:0ACP) ⇌ acyl carrier protein + Palmitoyl-CoA (n-C16:0CoA) in the cytosol. hexadecanoyl-ACP[acyl-carrier-protein] transferase (EC 2.3.1.180), encoded by WP_000191342.1 or B387_RS0101965.
- CoA + Octadecanoyl-ACP (n-C18:0ACP) ⇌ acyl carrier protein + Stearoyl-CoA (n-C18:0CoA) in the cytosol. stearyl-ACP[acyl-carrier-protein] transferase (EC 2.3.1.180), encoded by B387_RS0101965 or WP_000191342.1.
- CoA + Myristoyl-ACP (n-C14:0ACP) ⇌ acyl carrier protein + Tetradecanoyl-CoA (n-C14:0CoA) in the cytosol. tetradecanoyl-ACP[acyl-carrier-protein] transferase (EC 2.3.1.180), encoded by WP_000191342.1 or B387_RS0101965.
- 1-tetradecanoyl-sn-glycerol 3-phosphate + Tetradecanoyl-CoA (n-C14:0CoA) → CoA + 1,2-ditetradecanoyl-sn-glycerol 3-phosphate in the cytosol. myristoyl-1-acylglycerol-3-phosphate O-acyltransferase (EC 2.3.1.51), encoded by WP_000965730.1 or B387_RS0111090.
- CTP + H+ + 1,2-ditetradecanoyl-sn-glycerol 3-phosphate → CDP-1,2-ditetradecanoylglycerol + Diphosphate in the cytosol. CDP-diacylglycerol synthetase (n-C14:0) (EC 2.7.7.41), encoded by WP_000922416.1 or B387_RS0122810.
- CDP-1,2-ditetradecanoylglycerol + H2O → CMP + 2 H+ + 1,2-ditetradecanoyl-sn-glycerol 3-phosphate in the cytosol. CDP-Diacylglycerol pyrophostatase (n-C14:0) (EC 3.6.1.26), encoded by WP_000750755.1 or B387_RS0117790.
- CDP-1,2-ditetradecanoylglycerol + Glycerol 3-phosphate → CMP + H+ + Phosphatidylglycerophosphate (ditetradecanoyl, n-C14:0) in the cytosol. Phosphatidylglycerol synthase (n-C14:0) (EC 2.7.8.5), encoded by WP_001160192.1 or B387_RS0117235.
- H2O + Phosphatidylglycerophosphate (ditetradecanoyl, n-C14:0) → Phosphatidylglycerol (ditetradecanoyl, n-C14:0) + phosphate in the cytosol. phosphatidylglycerol phosphate phosphatase (n-C14:0) (EC 3.1.3.27), encoded by (B387_RS0105220 or WP_000154063.1) or (B387_RS0118415 or WP_000948651.1).
- 2 Phosphatidylglycerol (ditetradecanoyl, n-C14:0) ⇌ cardiolipin (tetratetradecanoyl, n-C14:0) + Glycerol in the cytosol. myristoyl-cardiolipin synthase (EC 2.7.8.-), encoded by B387_RS0109695 or B387_RS0118265.
- 2 Phosphatidylglycerol (dihexadecanoyl, n-C16:0) ⇌ cardiolipin (tetrahexadecanoyl, n-C16:0) + Glycerol in the cytosol. palmitoyl-cardiolipin synthase (EC 2.7.8.-), encoded by B387_RS0109695 or B387_RS0118265.
- 2 Phosphatidylglycerol (dioctadecanoyl, n-C18:0) ⇌ cardiolipin (tetraoctadecanoyl, n-C18:0) + Glycerol in the cytosol. stearoyl-cardiolipin synthase (EC 2.7.8.-), encoded by B387_RS0109695 or B387_RS0118265.
- 2 Phosphatidylglycerol (12-methyl-tetradecanoyl, anteiso-C15) ⇌ cardiolipin (12-methyl-tetradecanoyl, anteiso-C15) + Glycerol in the cytosol. anteisopentadecanoyl-cardiolipin synthase (EC 2.7.8.-), encoded by B387_RS0118265 or B387_RS0109695.
- 2 Phosphatidylglycerol (14-methyl-hexadecanoyl, anteiso-C17) ⇌ cardiolipin (14-methyl-hexadecanoyl, anteiso-C17) + Glycerol in the cytosol. anteisoheptadecanoyl-cardiolipin synthase (EC 2.7.8.-), encoded by B387_RS0109695 or B387_RS0118265.
- 2 Phosphatidylglycerol (12-methyltridecanoyl, iso-C14) ⇌ cardiolipin (12-methyl-tridecanoyl, iso-C14) + Glycerol in the cytosol. isotetradecanoyl-cardiolipin synthase (EC 2.7.8.-), encoded by B387_RS0109695 or B387_RS0118265.
- 2 Phosphatidylglycerol (13-methyltetradecanoyl, iso-C15) ⇌ cardiolipin (13-methyl-tetradecanoyl, iso-C15) + Glycerol in the cytosol. isopentadecanoyl-cardiolipin synthase (EC 2.7.8.-), encoded by B387_RS0109695 or B387_RS0118265.
- 2 Phosphatidylglycerol (14-methylpentadecanoyl, iso-C16) ⇌ cardiolipin (14-methyl-pentadecanoyl, iso-C16) + Glycerol in the cytosol. isohexadecanoyl-cardiolipin synthase (EC 2.7.8.-), encoded by B387_RS0118265 or B387_RS0109695.
- 2 Phosphatidylglycerol (15-methyl-hexadecanoyl, iso-C17) ⇌ cardiolipin (15-methyl-hexadecanoyl, iso-C17) + Glycerol in the cytosol. isoheptadecanoyl-cardiolipin synthase (EC 2.7.8.-), encoded by B387_RS0118265 or B387_RS0109695.
- Glycerol + NAD+ → glycerone + H+ + NADH in the cytosol. Glycerol dehydrogenase (EC 1.1.1.6), encoded by (WP_000374031.1 or B387_RS0107965 or B387_RS0117565 or B387_RS0121575 or WP_000258839.1) or (B387_RS0121575 or WP_000258839.1 or B387_RS0117565 or WP_000374031.1 or B387_RS0107965).
- ATP + Glycerol → ADP + Glycerol 3-phosphate + H+ in the cytosol. Glycerol Kinase (EC 2.7.1.30), encoded by WP_000136813.1 or B387_RS0117680.
- Dodecanoyl-ACP (n-C12:0ACP) + Glycerol 3-phosphate → 1-acyl-sn-glycerol 3-phosphate(2-) + acyl carrier protein in the cytosol. glycerol-3-phosphate acyltransferase (C12:0) (EC 2.3.1.15), encoded by (B387_RS0102980 or WP_001272784.1) or (B387_RS0123370 and B387_RS0101975).
- 1-acyl-sn-glycerol 3-phosphate(2-) + Dodecanoyl-ACP (n-C12:0ACP) → acyl carrier protein + 1,2-didodecanoyl-sn-glycerol 3-phosphate in the cytosol. 1-tetradecanoyl-sn-glycerol 3-phosphate O-acyltransferase (n-C12:0) (EC 2.3.1.51), encoded by WP_000965730.1 or B387_RS0111090.
- CTP + H+ + 1,2-didodecanoyl-sn-glycerol 3-phosphate → CDP-1,2-didodecanoylglycerol + Diphosphate in the cytosol. CDP-diacylglycerol synthetase (n-C12:0) (EC 2.7.7.41), encoded by B387_RS0122810 or WP_000922416.1.
- CDP-1,2-didodecanoylglycerol + H2O → CMP + 2 H+ + 1,2-didodecanoyl-sn-glycerol 3-phosphate in the cytosol. CDP-Diacylglycerol pyrophostatase (n-C12:0) (EC 3.6.1.26), encoded by B387_RS0117790 or WP_000750755.1.
- CDP-1,2-didodecanoylglycerol + Glycerol 3-phosphate → CMP + H+ + Phosphatidylglycerophosphate (didodecanoyl, n-C12:0) in the cytosol. Phosphatidylglycerol synthase (n-C12:0) (EC 2.7.8.5), encoded by B387_RS0117235 or WP_001160192.1.
- H2O + Phosphatidylglycerophosphate (didodecanoyl, n-C12:0) → Phosphatidylglycerol (didodecanoyl, n-C12:0) + phosphate in the cytosol. phosphatidylglycerol phosphate phosphatase (n-C14:0) (EC 3.1.3.27), encoded by (WP_000154063.1 or B387_RS0105220) or (B387_RS0118415 or WP_000948651.1).
- CDP-1,2-didodecanoylglycerol + L-serine → CMP + H+ + phosphatidylserine (didodecanoyl, n-C12:0) in the cytosol. Phosphatidylserine syntase (n-C12:0) (EC 2.7.8.8), encoded by B387_RS0120650.
- H+ + phosphatidylserine (didodecanoyl, n-C12:0) → CO2 + phosphatidylethanolamine (didodecanoyl, n-C12:0) in the cytosol. Phosphatidylserine decarboxylase (n-C12:0) (EC 4.1.1.65), encoded by B387_RS0103610.
- 1-acyl-sn-glycerol 3-phosphate(2-) + H2O → laurate + Glycerol 3-phosphate + H+ in the cytosol. Lysophospholipase L1 (2-acylglycerophosphotidate, n-C12:0) (EC 3.1.1.5), encoded by B387_RS0119850 or WP_000487684.1.
- Glycerol 3-phosphate + Myristoyl-ACP (n-C14:0ACP) → 1-tetradecanoyl-sn-glycerol 3-phosphate + acyl carrier protein in the cytosol. glycerol-3-phosphate acyltransferase (C14:0) (EC 2.3.1.15), encoded by (B387_RS0102980 or WP_001272784.1) or (B387_RS0123370 and B387_RS0101975).
- 1-tetradecanoyl-sn-glycerol 3-phosphate + Myristoyl-ACP (n-C14:0ACP) → acyl carrier protein + 1,2-ditetradecanoyl-sn-glycerol 3-phosphate in the cytosol. 1-tetradecanoyl-sn-glycerol 3-phosphate O-acyltransferase (n-C14:0) (EC 2.3.1.51), encoded by WP_000965730.1 or B387_RS0111090.
- 1-tetradecanoyl-sn-glycerol 3-phosphate + H2O → Glycerol 3-phosphate + H+ + tetradecanoate (n-C14:0) in the cytosol. Lysophospholipase L1 (2-acylglycerophosphotidate, n-C14:0) (EC 3.1.1.5), encoded by WP_000487684.1 or B387_RS0119850.
- Glycerol 3-phosphate + cis-tetradec-7-enoyl-[acyl-carrier protein] (n-C14:1) → 1-tetradec-7-enoyl-sn-glycerol 3-phosphate + acyl carrier protein in the cytosol. glycerol-3-phosphate acyltransferase (C14:1) (EC 2.3.1.15), encoded by (WP_001272784.1 or B387_RS0102980) or (B387_RS0123370 and B387_RS0101975).
- 1-tetradec-7-enoyl-sn-glycerol 3-phosphate + cis-tetradec-7-enoyl-[acyl-carrier protein] (n-C14:1) → acyl carrier protein + 1,2-ditetradec-7-enoyl-sn-glycerol 3-phosphate in the cytosol. 1-tetradec-7-enoyl-sn-glycerol 3-phosphate O-acyltransferase (n-C14:1) (EC 2.3.1.51), encoded by B387_RS0111090 or WP_000965730.1.
- CTP + H+ + 1,2-ditetradec-7-enoyl-sn-glycerol 3-phosphate → CDP-1,2-ditetradec-7-enoylglycerol + Diphosphate in the cytosol. CDP-diacylglycerol synthetase (n-C14:1) (EC 2.7.7.41), encoded by WP_000922416.1 or B387_RS0122810.
- CDP-1,2-ditetradec-7-enoylglycerol + H2O → CMP + 2 H+ + 1,2-ditetradec-7-enoyl-sn-glycerol 3-phosphate in the cytosol. CDP-Diacylglycerol pyrophostatase (n-C14:1) (EC 3.6.1.26), encoded by B387_RS0117790 or WP_000750755.1.
- CDP-1,2-ditetradec-7-enoylglycerol + Glycerol 3-phosphate → CMP + H+ + Phosphatidylglycerophosphate (ditetradec-7-enoyl, n-C14:1) in the cytosol. Phosphatidylglycerol synthase (n-C14:1) (EC 2.7.8.5), encoded by B387_RS0117235 or WP_001160192.1.
- H2O + Phosphatidylglycerophosphate (ditetradec-7-enoyl, n-C14:1) → Phosphatidylglycerol (ditetradec-7-enoyl, n-C14:1) + phosphate in the cytosol. phosphatidylglycerol phosphate phosphatase (n-C14:1) (EC 3.1.3.27), encoded by (B387_RS0105220 or WP_000154063.1) or (WP_000948651.1 or B387_RS0118415).
- CDP-1,2-ditetradec-7-enoylglycerol + L-serine → CMP + H+ + phosphatidylserine (ditetradec-7-enoyl, n-C14:1) in the cytosol. Phosphatidylserine syntase (n-C14:1) (EC 2.7.8.8), encoded by B387_RS0120650.
- H+ + phosphatidylserine (ditetradec-7-enoyl, n-C14:1) → CO2 + phosphatidylethanolamine (ditetradec-7-enoyl, n-C14:1) in the cytosol. Phosphatidylserine decarboxylase (n-C14:1) (EC 4.1.1.65), encoded by B387_RS0103610.
- 1-tetradec-7-enoyl-sn-glycerol 3-phosphate + H2O → Glycerol 3-phosphate + H+ + tetradecenoate (n-C14:1) in the cytosol. Lysophospholipase L1 (2-acylglycerophosphotidate, n-C14:1) (EC 3.1.1.5), encoded by WP_000487684.1 or B387_RS0119850.
- Glycerol 3-phosphate + Palmitoyl-ACP (n-C16:0ACP) → 1-hexadecanoyl-sn-glycerol 3-phosphate + acyl carrier protein in the cytosol. glycerol-3-phosphate acyltransferase (C16:0) (EC 2.3.1.15), encoded by (B387_RS0102980 or WP_001272784.1) or (B387_RS0101975 and B387_RS0123370).
- 1-hexadecanoyl-sn-glycerol 3-phosphate + Palmitoyl-CoA (n-C16:0CoA) → CoA + 1,2-dihexadecanoyl-sn-glycerol 3-phosphate in the cytosol. palmitoyl-1-acylglycerol-3-phosphate O-acyltransferase (EC 2.3.1.51), encoded by B387_RS0111090 or WP_000965730.1.
- CTP + H+ + 1,2-dihexadecanoyl-sn-glycerol 3-phosphate → CDP-1,2-dihexadecanoylglycerol + Diphosphate in the cytosol. CDP-diacylglycerol synthetase (n-C16:0) (EC 2.7.7.41), encoded by B387_RS0122810 or WP_000922416.1.
- CDP-1,2-dihexadecanoylglycerol + H2O → CMP + 2 H+ + 1,2-dihexadecanoyl-sn-glycerol 3-phosphate in the cytosol. CDP-Diacylglycerol pyrophostatase (n-C16:0) (EC 3.6.1.26), encoded by B387_RS0117790 or WP_000750755.1.
- CDP-1,2-dihexadecanoylglycerol + Glycerol 3-phosphate → CMP + H+ + Phosphatidylglycerophosphate (dihexadecanoyl, n-C16:0) in the cytosol. Phosphatidylglycerol synthase (n-C16:0) (EC 2.7.8.5), encoded by B387_RS0117235 or WP_001160192.1.
- H2O + Phosphatidylglycerophosphate (dihexadecanoyl, n-C16:0) → Phosphatidylglycerol (dihexadecanoyl, n-C16:0) + phosphate in the cytosol. phosphatidylglycerol phosphate phosphatase (n-C16:0) (EC 3.1.3.27), encoded by (B387_RS0105220 or WP_000154063.1) or (B387_RS0118415 or WP_000948651.1).
- CDP-1,2-dihexadecanoylglycerol + L-serine → CMP + H+ + phosphatidylserine (dihexadecanoyl, n-C16:0) in the cytosol. Phosphatidylserine syntase (n-C16:0) (EC 2.7.8.8), encoded by B387_RS0120650.
- H+ + phosphatidylserine (dihexadecanoyl, n-C16:0) → CO2 + phosphatidylethanolamine (dihexadecanoyl, n-C16:0) in the cytosol. Phosphatidylserine decarboxylase (n-C16:0) (EC 4.1.1.65), encoded by B387_RS0103610.
- 1-hexadecanoyl-sn-glycerol 3-phosphate + Palmitoyl-ACP (n-C16:0ACP) → acyl carrier protein + 1,2-dihexadecanoyl-sn-glycerol 3-phosphate in the cytosol. 1-hexadecanoyl-sn-glycerol 3-phosphate O-acyltransferase (n-C16:0) (EC 2.3.1.51), encoded by B387_RS0111090 or WP_000965730.1.
- 1-hexadecanoyl-sn-glycerol 3-phosphate + H2O → Glycerol 3-phosphate + H+ + Hexadecanoate (n-C16:0) in the cytosol. Lysophospholipase L1 (2-acylglycerophosphotidate, n-C16:0) (EC 3.1.1.5), encoded by WP_000487684.1 or B387_RS0119850.
- Glycerol 3-phosphate + cis-hexadec-9-enoyl-[acyl-carrier protein] (n-C16:1) → 1-hexadec-9-enoyl-sn-glycerol 3-phosphate + acyl carrier protein in the cytosol. glycerol-3-phosphate acyltransferase (C16:1) (EC 2.3.1.15), encoded by (WP_001272784.1 or B387_RS0102980) or (B387_RS0123370 and B387_RS0101975).
- 1-hexadec-9-enoyl-sn-glycerol 3-phosphate + cis-hexadec-9-enoyl-[acyl-carrier protein] (n-C16:1) → acyl carrier protein + 1,2-dihexadec-9-enoyl-sn-glycerol 3-phosphate in the cytosol. 1-hexadec-7-enoyl-sn-glycerol 3-phosphate O-acyltransferase (n-C16:1) (EC 2.3.1.51), encoded by B387_RS0111090 or WP_000965730.1.
- CTP + H+ + 1,2-dihexadec-9-enoyl-sn-glycerol 3-phosphate → CDP-1,2-dihexadec-9-enoylglycerol + Diphosphate in the cytosol. CDP-diacylglycerol synthetase (n-C16:1) (EC 2.7.7.41), encoded by WP_000922416.1 or B387_RS0122810.
- CDP-1,2-dihexadec-9-enoylglycerol + H2O → CMP + 2 H+ + 1,2-dihexadec-9-enoyl-sn-glycerol 3-phosphate in the cytosol. CDP-Diacylglycerol pyrophostatase (n-C16:1) (EC 3.6.1.26), encoded by B387_RS0117790 or WP_000750755.1.
- CDP-1,2-dihexadec-9-enoylglycerol + Glycerol 3-phosphate → CMP + H+ + Phosphatidylglycerophosphate (dihexadec-9-enoyl, n-C16:1) in the cytosol. Phosphatidylglycerol synthase (n-C16:1) (EC 2.7.8.5), encoded by WP_001160192.1 or B387_RS0117235.
- H2O + Phosphatidylglycerophosphate (dihexadec-9-enoyl, n-C16:1) → Phosphatidylglycerol (dihexadec-9-enoyl, n-C16:1) + phosphate in the cytosol. phosphatidylglycerol phosphate phosphatase (n-C16:1) (EC 3.1.3.27), encoded by (B387_RS0105220 or WP_000154063.1) or (B387_RS0118415 or WP_000948651.1).
- CDP-1,2-dihexadec-9-enoylglycerol + L-serine → CMP + H+ + phosphatidylserine (dihexadec-9-enoyl, n-C16:1) in the cytosol. Phosphatidylserine syntase (n-C16:1) (EC 2.7.8.8), encoded by B387_RS0120650.
- H+ + phosphatidylserine (dihexadec-9-enoyl, n-C16:1) → CO2 + phosphatidylethanolamine (dihexadec-9enoyl, n-C16:1) in the cytosol. Phosphatidylserine decarboxylase (n-C16:1) (EC 4.1.1.65), encoded by B387_RS0103610.
- 1-hexadec-9-enoyl-sn-glycerol 3-phosphate + H2O → Glycerol 3-phosphate + H+ + Hexadecenoate (n-C16:1) in the cytosol. Lysophospholipase L1 (2-acylglycerophosphotidate, n-C16:1) (EC 3.1.1.5), encoded by B387_RS0119850 or WP_000487684.1.
- Glycerol 3-phosphate + Octadecanoyl-ACP (n-C18:0ACP) → 1-octadecanoyl-sn-glycerol 3-phosphate + acyl carrier protein in the cytosol. glycerol-3-phosphate acyltransferase (C18:0) (EC 2.3.1.15), encoded by (WP_001272784.1 or B387_RS0102980) or (B387_RS0101975 and B387_RS0123370).
- 1-octadecanoyl-sn-glycerol 3-phosphate + Stearoyl-CoA (n-C18:0CoA) → CoA + 1,2-dioctadecanoyl-sn-glycerol 3-phosphate in the cytosol. stearoyl-1-acylglycerol-3-phosphate O-acyltransferase (EC 2.3.1.51), encoded by B387_RS0111090 or WP_000965730.1.
- CTP + H+ + 1,2-dioctadecanoyl-sn-glycerol 3-phosphate → CDP-1,2-dioctadecanoylglycerol + Diphosphate in the cytosol. CDP-diacylglycerol synthetase (n-C18:0) (EC 2.7.7.41), encoded by B387_RS0122810 or WP_000922416.1.
- CDP-1,2-dioctadecanoylglycerol + H2O → CMP + 2 H+ + 1,2-dioctadecanoyl-sn-glycerol 3-phosphate in the cytosol. CDP-Diacylglycerol pyrophostatase (n-C18:0) (EC 3.6.1.26), encoded by WP_000750755.1 or B387_RS0117790.
- CDP-1,2-dioctadecanoylglycerol + Glycerol 3-phosphate → CMP + H+ + Phosphatidylglycerophosphate (dioctadecanoyl, n-C18:0) in the cytosol. Phosphatidylglycerol synthase (n-C18:0) (EC 2.7.8.5), encoded by B387_RS0117235 or WP_001160192.1.
- H2O + Phosphatidylglycerophosphate (dioctadecanoyl, n-C18:0) → Phosphatidylglycerol (dioctadecanoyl, n-C18:0) + phosphate in the cytosol. phosphatidylglycerol phosphate phosphatase (n-C18:0) (EC 3.1.3.27), encoded by (WP_000154063.1 or B387_RS0105220) or (WP_000948651.1 or B387_RS0118415).
- CDP-1,2-dioctadecanoylglycerol + L-serine → CMP + H+ + phosphatidylserine (dioctadecanoyl, n-C18:0) in the cytosol. Phosphatidylserine syntase (n-C18:0) (EC 2.7.8.8), encoded by B387_RS0120650.
- H+ + phosphatidylserine (dioctadecanoyl, n-C18:0) → CO2 + phosphatidylethanolamine (dioctadecanoyl, n-C18:0) in the cytosol. Phosphatidylserine decarboxylase (n-C18:0) (EC 4.1.1.65), encoded by B387_RS0103610.
- 1-octadecanoyl-sn-glycerol 3-phosphate + Octadecanoyl-ACP (n-C18:0ACP) → acyl carrier protein + 1,2-dioctadecanoyl-sn-glycerol 3-phosphate in the cytosol. 1-octadecanoyl-sn-glycerol 3-phosphate O-acyltransferase (n-C18:0) (EC 2.3.1.51), encoded by B387_RS0111090 or WP_000965730.1.
- 1-octadecanoyl-sn-glycerol 3-phosphate + H2O → Glycerol 3-phosphate + H+ + octadecanoate (n-C18:0) in the cytosol. Lysophospholipase L1 (2-acylglycerophosphotidate, n-C18:0) (EC 3.1.1.5), encoded by WP_000487684.1 or B387_RS0119850.
- Glycerol 3-phosphate + cis-octadec-11-enoyl-[acyl-carrier protein] (n-C18:1) → 1-octadec-11-enoyl-sn-glycerol 3-phosphate + acyl carrier protein in the cytosol. glycerol-3-phosphate acyltransferase (C18:1) (EC 2.3.1.15), encoded by (B387_RS0102980 or WP_001272784.1) or (B387_RS0123370 and B387_RS0101975).
- 1-octadec-11-enoyl-sn-glycerol 3-phosphate + cis-octadec-11-enoyl-[acyl-carrier protein] (n-C18:1) → acyl carrier protein + 1,2-dioctadec-11-enoyl-sn-glycerol 3-phosphate in the cytosol. 1-octadec-7-enoyl-sn-glycerol 3-phosphate O-acyltransferase (n-C18:1) (EC 2.3.1.51), encoded by WP_000965730.1 or B387_RS0111090.
- CTP + H+ + 1,2-dioctadec-11-enoyl-sn-glycerol 3-phosphate → CDP-1,2-dioctadec-11-enoylglycerol + Diphosphate in the cytosol. CDP-diacylglycerol synthetase (n-C18:1) (EC 2.7.7.41), encoded by B387_RS0122810 or WP_000922416.1.
- CDP-1,2-dioctadec-11-enoylglycerol + H2O → CMP + 2 H+ + 1,2-dioctadec-11-enoyl-sn-glycerol 3-phosphate in the cytosol. CDP-Diacylglycerol pyrophostatase (n-C18:1) (EC 3.6.1.26), encoded by WP_000750755.1 or B387_RS0117790.
- CDP-1,2-dioctadec-11-enoylglycerol + Glycerol 3-phosphate → CMP + H+ + Phosphatidylglycerophosphate (dioctadec-11-enoyl, n-C18:1) in the cytosol. Phosphatidylglycerol synthase (n-C18:1) (EC 2.7.8.5), encoded by WP_001160192.1 or B387_RS0117235.
- H2O + Phosphatidylglycerophosphate (dioctadec-11-enoyl, n-C18:1) → Phosphatidylglycerol (dioctadec-11-enoyl, n-C18:1) + phosphate in the cytosol. phosphatidylglycerol phosphate phosphatase (n-C18:1) (EC 3.1.3.27), encoded by (B387_RS0105220 or WP_000154063.1) or (B387_RS0118415 or WP_000948651.1).
- CDP-1,2-dioctadec-11-enoylglycerol + L-serine → CMP + H+ + phosphatidylserine (dioctadec-11-enoyl, n-C18:1) in the cytosol. Phosphatidylserine syntase (n-C18:1) (EC 2.7.8.8), encoded by B387_RS0120650.
- H+ + phosphatidylserine (dioctadec-11-enoyl, n-C18:1) → CO2 + phosphatidylethanolamine (dioctadec-11-enoyl, n-C18:1) in the cytosol. Phosphatidylserine decarboxylase (n-C18:1) (EC 4.1.1.65), encoded by B387_RS0103610.
- 1-octadec-11-enoyl-sn-glycerol 3-phosphate + H2O → Glycerol 3-phosphate + H+ + octadecenoate (n-C18:1) in the cytosol. Lysophospholipase L1 (2-acylglycerophosphotidate, n-C18:1) (EC 3.1.1.5), encoded by B387_RS0119850 or WP_000487684.1.
- fa4coa,Anteiso-C15:0 CoA Anteisopentadecanoyl-CoA + Glycerol 3-phosphate + H+ → 1-anteisopentadecanoyl-sn-glycerol 3-phosphate (12-methyl-tetradecanoyl, anteiso-C15) + CoA in the cytosol. anteisopentadecanoyl-glycerol-3-phosphate O-acyltransferase (EC 2.3.1.15), encoded by (B387_RS0102980 or WP_001272784.1) or (B387_RS0101975 and B387_RS0123370).
- 1-anteisopentadecanoyl-sn-glycerol 3-phosphate (12-methyl-tetradecanoyl, anteiso-C15) + fa4coa,Anteiso-C15:0 CoA Anteisopentadecanoyl-CoA → CoA + H+ + 1,2-dianteisopentadecanoyl-sn-glycerol 3-phosphate (12-methyl-tetradecanoyl, anteiso-C15) in the cytosol. anteisopentadecanoyl-1-acylglycerol-3-phosphate O-acyltransferase (EC 2.3.1.51), encoded by WP_000965730.1 or B387_RS0111090.
- CTP + H+ + 1,2-dianteisopentadecanoyl-sn-glycerol 3-phosphate (12-methyl-tetradecanoyl, anteiso-C15) → CDP-1,2-dianteisopentadecanoylglycerol (12-methyl-tetradecanoyl, anteiso-C15) + Diphosphate in the cytosol. anteisopentadecanoyl-phosphatidate cytidylyltransferase (EC 2.7.7.41), encoded by WP_000922416.1 or B387_RS0122810.
- CDP-1,2-dianteisopentadecanoylglycerol (12-methyl-tetradecanoyl, anteiso-C15) + Glycerol 3-phosphate → CMP + H+ + Phosphatidylglycerophosphate (12-methyl-tetradecanoyl, anteiso-C15) in the cytosol. anteisopentadecanoyl-CDPdiacylglycerolsn-glycerol-3-phosphate 3-phosphatidyltransferase (EC 2.7.8.5), encoded by B387_RS0117235 or WP_001160192.1.
- H2O + Phosphatidylglycerophosphate (12-methyl-tetradecanoyl, anteiso-C15) → Phosphatidylglycerol (12-methyl-tetradecanoyl, anteiso-C15) + phosphate in the cytosol. anteisopentadecanoyl-Phosphatidylglycerophosphate phosphohydrolase (EC 3.1.3.27), encoded by (WP_000154063.1 or B387_RS0105220) or (WP_000948651.1 or B387_RS0118415).
- CDP-1,2-dianteisopentadecanoylglycerol (12-methyl-tetradecanoyl, anteiso-C15) + L-serine → CMP + H+ + Phosphatidylserine (12-methyl-tetradecanoyl, anteiso-C15) in the cytosol. anteisopentadecanoyl-CDPdiacylglycerol-serine O-phosphatidyltransferase (EC 2.7.8.8), encoded by B387_RS0120650.
- H+ + Phosphatidylserine (12-methyl-tetradecanoyl, anteiso-C15) → CO2 + Phosphatidylethanolamine (12-methyl-tetradecanoyl, anteiso-C15) in the cytosol. anteisopentadecanoyl-phosphatidylserine decarboxylase (EC 4.1.1.65), encoded by B387_RS0103610.
- fa12coa,Anteiso-C17:0 CoA Anteisoheptadecanoyl-CoA + Glycerol 3-phosphate → 1-anteisoheptadecanoyl-sn-glycerol 3-phosphate (14-methyl-hexadecanoyl, anteiso-C17) + CoA in the cytosol. anteisoheptadecanoyl-glycerol-3-phosphate O-acyltransferase (EC 2.3.1.15), encoded by (B387_RS0102980 or WP_001272784.1) or (B387_RS0123370 and B387_RS0101975).
- 1-anteisoheptadecanoyl-sn-glycerol 3-phosphate (14-methyl-hexadecanoyl, anteiso-C17) + fa12coa,Anteiso-C17:0 CoA Anteisoheptadecanoyl-CoA → CoA + 1,2-dianteisoheptadecanoyl-sn-glycerol 3-phosphate (14-methyl-hexadecanoyl, anteiso-C17) in the cytosol. anteisoheptadecanoyl-1-acylglycerol-3-phosphate O-acyltransferase (EC 2.3.1.51), encoded by WP_000965730.1 or B387_RS0111090.
- CTP + H+ + 1,2-dianteisoheptadecanoyl-sn-glycerol 3-phosphate (14-methyl-hexadecanoyl, anteiso-C17) → CDP-1,2-dianteisoheptadecanoylglycerol (14-methyl-hexadecanoyl, anteiso-C17) + Diphosphate in the cytosol. anteisoheptadecanoyl-phosphatidate cytidylyltransferase (EC 2.7.7.41), encoded by B387_RS0122810 or WP_000922416.1.
- CDP-1,2-dianteisoheptadecanoylglycerol (14-methyl-hexadecanoyl, anteiso-C17) + Glycerol 3-phosphate → CMP + H+ + Phosphatidylglycerophosphate (14-methyl-hexadecanoyl, anteiso-C17) in the cytosol. anteisoheptadecanoyl-CDPdiacylglycerolsn-glycerol-3-phosphate 3-phosphatidyltransferase (EC 2.7.8.5), encoded by WP_001160192.1 or B387_RS0117235.
- H2O + Phosphatidylglycerophosphate (14-methyl-hexadecanoyl, anteiso-C17) → Phosphatidylglycerol (14-methyl-hexadecanoyl, anteiso-C17) + phosphate in the cytosol. anteisoheptadecanoyl-Phosphatidylglycerophosphate phosphohydrolase (EC 3.1.3.27), encoded by (B387_RS0105220 or WP_000154063.1) or (B387_RS0118415 or WP_000948651.1).
- CDP-1,2-dianteisoheptadecanoylglycerol (14-methyl-hexadecanoyl, anteiso-C17) + L-serine → CMP + H+ + Phosphatidylserine (14-methyl-hexadecanoyl, anteiso-C17) in the cytosol. anteisoheptadecanoyl-CDPdiacylglycerol-serine O-phosphatidyltransferase (EC 2.7.8.8), encoded by B387_RS0120650.

Subsystem: Glycerophospholipid metabolism